Pantothenate and CoA biosynthesis in Clostridiales bacterium
Subsystem of . (ModelSEED/MicrobiomeNotebooks), a genome-scale metabolic model of Clostridiales bacterium. It holds 14 reactions and 8 genes.
The model file names no subsystems; reactions are grouped by the subsystem or pathway that their identifiers have in BiGG, VMH, KEGG or MetaCyc, so a group may be only a fragment of its pathway.

reaction | equation | compartment | EC | gene rule | PMID
ATP:pantothenate 4'-phosphotransferase | ATP + N-Pantothenoylcysteine → ADP + H+ + (R)-4'-Phosphopantothenoyl-L-cysteine | cytosol | 2.7.1.33 | OLODHC_02930 | -
N-[(R)-4'-Phosphopantothenoyl]-L-cysteine carboxy-lyase | H+ + (R)-4'-Phosphopantothenoyl-L-cysteine → CO2 + Phosphopantetheine | cytosol | 4.1.1.36 | OLODHC_02920 | -
ATP:pantetheine-4'-phosphate adenylyltransferase | ATP + Phosphopantetheine → PPi + Dephospho-CoA | cytosol | 2.7.7.3 | OLODHC_08530 | -
ATP:dephospho-CoA 3'-phosphotransferase | ATP + Dephospho-CoA → ADP + CoA + H+ | cytosol | 2.7.1.24 | OLODHC_09475 | -
(R)-Pantoate:NADP+ 2-oxidoreductase | NADP + Pantoate ⇌ NADPH + H+ + 2-Dehydropantoate | cytosol | 1.1.1.169 | OLODHC_10455 or OLODHC_09230 | -
ATP:pantothenate 4'-phosphotransferase | ATP + Pantetheine → ADP + H+ + Phosphopantetheine | cytosol | 2.7.1.33, 2.7.1.34 | OLODHC_02930 | -
2,3-Dihydroxy-3-methylbutanoate:NADP+ oxidoreductase (isomerizing) | NADPH + H+ + ALCTT ⇌ NADP + 2,3-Dihydroxy-isovalerate | cytosol | 1.1.1.86 | OLODHC_10455 or OLODHC_10455 | -
2,3-Dihydroxy-3-methylbutanoate hydro-lyase | 2,3-Dihydroxy-isovalerate → H2O + 3-Methyl-2-oxobutanoate | cytosol | 4.2.1.9 | OLODHC_07215 or OLODHC_14030 | -
5,10-Methylenetetrahydrofolate:3-methyl-2-oxobutanoate hydroxymethyltransferase | H2O + 3-Methyl-2-oxobutanoate + 5-10-Methylenetetrahydrofolate → Tetrahydrofolate + 2-Dehydropantoate | cytosol | 2.1.2.11 | - | -
CoA:apo-[acyl-carrier-protein] pantetheinephosphotransferase | CoA + apo-ACP → Adenosine 3-5-bisphosphate + ACP | cytosol | 2.7.8.-, 2.7.8.7 | - | -
Pantothenate amidohydrolase | beta-Alanine + Pantoate → H2O + PAN | cytosol | 3.5.1.22 | - | -
ATP:pantothenate 4'-phosphotransferase | ATP + PAN → ADP + H+ + 4-phosphopantothenate | cytosol | 2.7.1.33 | OLODHC_02930 | -
(R)-4'-Phosphopantothenate:L-cysteine ligase | CTP + L-Cysteine + 4-phosphopantothenate → PPi + CMP + 2 H+ + (R)-4'-Phosphopantothenoyl-L-cysteine | cytosol | 6.3.2.5 | OLODHC_02920 | -
(R)-4'-Phosphopantothenate:L-cysteine ligase | ATP + L-Cysteine + 4-phosphopantothenate → PPi + AMP + 2 H+ + (R)-4'-Phosphopantothenoyl-L-cysteine | cytosol | 6.3.2.5, 6.3.2.51 | OLODHC_02920 | -

Genes: OLODHC_02920, OLODHC_07215, OLODHC_14030, OLODHC_09475, OLODHC_08530, OLODHC_02930, OLODHC_10455, OLODHC_09230